the visual cycle I (vertebrates) in an organism or community that the file does not name
Subsystem of Andres (Talon-Jost/SynCom), a genome-scale metabolic model of an organism or community that the file does not name. It holds 3 reactions and 1 gene.

reaction | equation | compartment | EC | gene rule | PMID
rxn06717_c0: Phosphatidylcholine:retinol-(cellular-retinol-binding-protein) O-acyltransferase | Lecithin + Retinol-(cellular-retinol-binding-protein) <-> 3-Lysolecithin + Retinyl-ester-(cellular-retinol-binding-protein) | cytosol | 2.3.1.135 | gnl_DSMZ_unitig_0_quiver_consensus_4835775_4837547 | -
rxn11897_c0: phosphatidylcholine:retinol O-acyltransferase | Retinol + Lecithin <-> 3-Lysolecithin + Retinyl ester | cytosol | 2.3.1.135 | gnl_DSMZ_unitig_0_quiver_consensus_4835775_4837547 | -
rxn11899_c0: phosphatidylcholine:retinol O-acyltransferase | 11-cis-Retinol + Palmitoylphosphatidylcholine <-> 3-Lysolecithin + 11-cis-Retinyl palmitate | cytosol | 2.3.1.135 | gnl_DSMZ_unitig_0_quiver_consensus_4835775_4837547 | -